Aminoacyl-tRNA biosynthesis in Pseudomonas putida S16
Subsystem of Path2Models BMID000000140458, a genome-scale metabolic model of Pseudomonas putida S16. It holds 25 reactions and 51 genes.
The model assigns no subsystems; reactions are grouped by the KEGG pathway of their KEGG reaction, so a group may be only a fragment of its pathway. Arrows are two-way because the pipeline did not curate directions.

1. selenophosphate:L-seryl-tRNASec selenium transferase (MNXR55909_i), EC 2.9.1.1
   H(+) + phosphate + L-selenocysteinyl-tRNA(Sec) <=> selenophosphate + L-seryl-tRNA(Sec)  (intracellular)
   Genes: PPS_0490 or MetaCyc_GH0R_486_MONOMER

2. L-serine:tRNASec ligase (AMP-forming) (MNXR60695_i), EC 6.1.1.11
   H(+) + ATP + L-serine + tRNA(Sec) <=> diphosphate(3-) + AMP + L-seryl-tRNA(Sec)  (intracellular)
   Genes: PPS_3410 or MetaCyc_GH0R_3368_MONOMER

3. L-glutamate:tRNA(Glu) ligase (AMP-forming) (MNXR48752_i), EC 6.1.1.17, 6.1.1.24
   ATP + L-glutamate + tRNA(Glu) <=> diphosphate(3-) + AMP + L-glutamyl-tRNA(Glu)  (intracellular)
   Genes: PPS_1565 or MetaCyc_GH0R_1551_MONOMER

4. Glu-tRNA(Gln):L-glutamine amido-ligase(ADP-forming) (MNXR59559_i), EC 6.3.5.7
   H2O + ATP + L-glutamine zwitterion + L-glutamyl-tRNA(Glu) <=> 2 H(+) + ADP + L-glutamate + Gln-tRNA(Gln) + phosphate  (intracellular)
   Genes: PPS_0893 or PPS_0960 or PPS_0961 or PPS_0962 or PPS_3364 or PPS_3391

5. L-Glutamine:tRNA(Gln) ligase (AMP-forming) (MNXR35885_i), EC 6.1.1.18
   H(+) + diphosphate(3-) + AMP + Gln-tRNA(Gln) <=> ATP + L-glutamine zwitterion + tRNA(Gln)  (intracellular)
   Genes: PPS_3007 or MetaCyc_GH0R_2967_MONOMER

6. Asp-tRNA(Asn):L-glutamine amido-ligase (ADP-forming) (MNXR36000_i), EC 6.3.5.6
   H2O + ATP + L-glutamine zwitterion + L-aspartyl-tRNA(Asn) <=> 2 H(+) + ADP + L-glutamate + Asn-tRNA(Asn) + phosphate  (intracellular)
   Genes: PPS_0893 or PPS_0960 or PPS_0961 or PPS_0962 or PPS_3364 or PPS_3391

7. L-Asparagine:tRNA(Asn) ligase (AMP-forming) (MNXR48605_i), EC 6.1.1.22
   H(+) + diphosphate(3-) + AMP + Asn-tRNA(Asn) <=> L-asparagine zwitterion + ATP + tRNA(Asn)  (intracellular)

8. L-Isoleucine:tRNA(Ile) ligase (AMP-forming) (MNXR48610_i), EC 6.1.1.5
   H(+) + diphosphate(3-) + AMP + L-isoleucyl-tRNA(Ile) <=> L-isoleucine zwitterion + ATP + tRNA(Ile)  (intracellular)
   Genes: PPS_0603 or MetaCyc_GH0R_599_MONOMER

9. L-Histidine:tRNA(His) ligase (AMP-forming) (MNXR48609_i), EC 6.1.1.21
   H(+) + diphosphate(3-) + AMP + L-histidyl-tRNA(His) <=> L-histidine zwitterion + ATP + tRNA(His)  (intracellular)
   Genes: PPS_0920 or MetaCyc_GH0R_910_MONOMER

10. L-Phenylalanine:tRNA(Ala) ligase (AMP-forming) (MNXR48614_i), EC 6.1.1.20
   H(+) + diphosphate(3-) + AMP + L-phenylalanyl-tRNA(Phe) <=> ATP + tRNA(Phe) + L-phenylalanine  (intracellular)
   Genes: PPS_2036 or PPS_2037 or MetaCyc_GH0R_2012_MONOMER or MetaCyc_GH0R_2013_MONOMER

11. L-Arginine:tRNA(Arg) ligase (AMP-forming) (MNXR48603_i), EC 6.1.1.19
   2 H(+) + diphosphate(3-) + AMP + Arg-tRNA(Arg) <=> ATP + L-argininium(1+) + tRNA(Arg)  (intracellular)
   Genes: PPS_4934 or MetaCyc_GH0R_4872_MONOMER

12. L-Cysteine:tRNA(Cys) ligase (AMP-forming) (MNXR55176_i), EC 6.1.1.16
   H(+) + ATP + L-cysteine zwitterion + tRNA(Cys) <=> diphosphate(3-) + AMP + L-cysteinyl-tRNA(Cys)  (intracellular)
   Genes: PPS_3006 or MetaCyc_GH0R_2966_MONOMER

13. glycine:tRNA(Gly) ligase (AMP-forming) (MNXR48608_i), EC 6.1.1.14
   H(+) + diphosphate(3-) + AMP + glycyl-tRNA(Gly) <=> glycine + ATP + tRNA(Gly)  (intracellular)
   Genes: PPS_0023 or PPS_0024 or MetaCyc_GH0R_23_MONOMER or MetaCyc_GH0R_24_MONOMER

14. L-Aspartate:tRNA(Asp) ligase (AMP-forming) (MNXR55086_i), EC 6.1.1.12, 6.1.1.23
   ATP + L-aspartate(1-) + tRNA(Asp) <=> diphosphate(3-) + AMP + L-aspartyl-tRNA(Asn)  (intracellular)
   Genes: PPS_4004 or MetaCyc_GH0R_3956_MONOMER

15. L-Serine:tRNA(Ser) ligase (AMP-forming) (MNXR48615_i), EC 6.1.1.11
   H(+) + diphosphate(3-) + AMP + L-seryl-tRNA(Ser) <=> ATP + L-serine + tRNA(Ser)  (intracellular)
   Genes: PPS_3410 or MetaCyc_GH0R_3368_MONOMER

16. L-Methionine:tRNAMet ligase (AMP-forming) (MNXR48613_i), EC 6.1.1.10
   H(+) + diphosphate(3-) + AMP + Met-tRNA(Met) <=> ATP + L-methionine zwitterion + tRNA(Met)  (intracellular)
   Genes: PPS_4158 or MetaCyc_GH0R_4108_MONOMER

17. L-Valine:tRNAVal ligase (AMP-forming) (MNXR50045_i), EC 6.1.1.9
   H(+) + diphosphate(3-) + AMP + L-valyl-tRNA(Val) <=> L-valine zwitterion + ATP + tRNA(Val)  (intracellular)
   Genes: PPS_1005 or MetaCyc_GH0R_995_MONOMER

18. L-Alanine:tRNA(Ala) ligase (AMP-forming) (MNXR39686_i), EC 6.1.1.7
   H(+) + diphosphate(3-) + AMP + Ala-tRNA(Ala) <=> ATP + L-alanine zwitterion + tRNA(Ala)  (intracellular)
   Genes: PPS_3818 or MetaCyc_GH0R_3770_MONOMER

19. L-Lysine:tRNALys ligase (AMP-forming) (MNXR55679_i), EC 6.1.1.6
   H(+) + ATP + L-lysinium(1+) + MNXM95609 <=> diphosphate(3-) + AMP + L-lysyl-tRNA(Lys)  (intracellular)
   Genes: PPS_1147 or MetaCyc_GH0R_1133_MONOMER

20. L-Leucine:tRNA(Leu) ligase (AMP-forming) (MNXR48611_i), EC 6.1.1.4
   H(+) + diphosphate(3-) + AMP + Leu-tRNA(Leu) <=> L-leucine zwitterion + ATP + tRNA(Leu)  (intracellular)
   Genes: PPS_4636 or MetaCyc_GH0R_4578_MONOMER

21. L-Threonine:tRNA(Thr) ligase (AMP-forming) (MNXR48616_i), EC 6.1.1.3
   H(+) + diphosphate(3-) + AMP + L-threonyl-tRNA(Thr) <=> L-threonine zwitterion + ATP + tRNA(Thr)  (intracellular)
   Genes: PPS_2032 or MetaCyc_GH0R_2008_MONOMER

22. L-Tryptophan -tRNA(Trp) ligase (AMP-forming) (MNXR48617_i), EC 6.1.1.2
   H(+) + diphosphate(3-) + AMP + L-tryptophyl-tRNA(Trp) <=> ATP + tRNA(Trp) + L-tryptophan zwitterion  (intracellular)
   Genes: PPS_4382 or MetaCyc_GH0R_4326_MONOMER

23. L-Tyrosine:tRNA(Tyr) ligase (AMP-forming) (MNXR39679_i), EC 6.1.1.1
   H(+) + diphosphate(3-) + AMP + L-tyrosyl-tRNA(Tyr) <=> ATP + L-tyrosine zwitterion + tRNA(Tyr)  (intracellular)
   Genes: PPS_0432 or MetaCyc_GH0R_428_MONOMER

24. L-proline:tRNA(Pro) ligase (AMP-forming) (MNXR39691_i), EC 6.1.1.15
   H(+) + diphosphate(3-) + AMP + L-prolyl-tRNA(Pro) <=> L-proline + ATP + tRNA(Pro)  (intracellular)
   Genes: PPS_4012 or MetaCyc_GH0R_3964_MONOMER

25. 10-Formyltetrahydrofolate:L-methionyl-tRNA N-formyltransferase (MNXR55425_i), EC 2.1.2.9
   (6S)-5,6,7,8-tetrahydrofolate + N-formylmethionyl-tRNA(fMet) <=> 10-formyltetrahydrofolate(2-) + Met-tRNA(Met)  (intracellular)
   Genes: PPS_0030

Genes: PPS_0490, MetaCyc_GH0R_486_MONOMER, PPS_0030, PPS_1565, MetaCyc_GH0R_1551_MONOMER, PPS_0603, MetaCyc_GH0R_599_MONOMER, PPS_0920, MetaCyc_GH0R_910_MONOMER, PPS_2036, PPS_2037, MetaCyc_GH0R_2012_MONOMER, MetaCyc_GH0R_2013_MONOMER, PPS_4934, MetaCyc_GH0R_4872_MONOMER, PPS_3007, MetaCyc_GH0R_2967_MONOMER, PPS_3006, MetaCyc_GH0R_2966_MONOMER, PPS_0023, PPS_0024, MetaCyc_GH0R_23_MONOMER, MetaCyc_GH0R_24_MONOMER, PPS_4004, MetaCyc_GH0R_3956_MONOMER, PPS_3410, MetaCyc_GH0R_3368_MONOMER, PPS_4158, MetaCyc_GH0R_4108_MONOMER, PPS_1005, MetaCyc_GH0R_995_MONOMER, PPS_3818, MetaCyc_GH0R_3770_MONOMER, PPS_1147, MetaCyc_GH0R_1133_MONOMER, PPS_4636, MetaCyc_GH0R_4578_MONOMER, PPS_2032, MetaCyc_GH0R_2008_MONOMER, PPS_4382, MetaCyc_GH0R_4326_MONOMER, PPS_0432, MetaCyc_GH0R_428_MONOMER, PPS_4012, MetaCyc_GH0R_3964_MONOMER, PPS_0893, PPS_0960, PPS_0961, PPS_0962, PPS_3364, PPS_3391